Model Exported from COBRA Toolbox (emilpaulitz/PCM): Selenocompound metabolism
Organism: an organism or community that the file does not name
12 reactions and 8 genes.

1. 5-methyltetrahydropteroyltri-L-glutamate:L-selenohomocysteine Se-methyltransferase
   5-Methyltetrahydropteroyltri-L-glutamate + Selenohomocysteine → Tetrahydropteroyltri-L-glutamate + L-Selenomethionine  (chloroplast)
   Genes: ATAre_1_5G28290

2. hydrogen selenide:NADP+ oxidoreductase, EC 1.8.1.9
   3 NADPH + 5 H+, proton + Selenite → 3 H2O, water + 3 NADP+ + Hydrogen selenide  (chloroplast)
   Genes: ATAre_1_2G39860

3. Hydrogen-sulfide:ferredoxin oxidoreductase, EC 1.8.7.1
   3 H2O, water + 6 Oxidized ferredoxin + Hydrogen selenide → 8 H+, proton + 6 Reduced ferredoxin + Selenite  (chloroplast)
   Genes: ATAre_1_5G13410

4. L-selenocysteine selenide-lyase (L-alanine-forming), EC 4.4.1.16
   NADH + H+, proton + L-Selenocysteine → L-Alanine + Hydrogen selenide + NAD+  (chloroplast)
   Genes: ATAre_1_1G17340

5. L-selenocysteine selenide-lyase (L-alanine-forming) (reversible), EC 4.4.1.16
   L-Alanine + Hydrogen selenide + NAD+ → NADH + H+, proton + L-Selenocysteine  (chloroplast)
   Genes: ATAre_1_1G17340

6. Hydrogen-sulfide:ferredoxin oxidoreductase (reversible), EC 1.8.7.1
   8 H+, proton + 6 Reduced ferredoxin + Selenite → 3 H2O, water + 6 Oxidized ferredoxin + Hydrogen selenide  (chloroplast)
   Genes: ATAre_1_5G13410

7. methaneselenol:NADP+ oxidoreductase (reversible)
   2 H2O, water + 2 NADP+ + Methaneselenol → 2 NADPH + 2 H+, proton + Methylselenic acid  (chloroplast)
   Genes: ATAre_1_2G39860

8. ATP:selenate adenylyltransferase
   Adenosine 5-triphosphate + H+, proton + Selenate → Diphosphate, Pyrophosphate + Adenylyl selenate  (chloroplast)
   Genes: ATAre_1_3G31960
   Note: Imported from aragem model, gpr from Uniprot

9. ATP:selenate adenylyltransferase
   Adenosine 5-triphosphate + H+, proton + Selenate → Diphosphate, Pyrophosphate + Adenylyl selenate  (chloroplast)
   Genes: ATAre_1_4G21620
   Note: Imported from aragem model, gpr from Uniprot

10. ATP:selenate adenylyltransferase
   Adenosine 5-triphosphate + H+, proton + Selenate → Diphosphate, Pyrophosphate + Adenylyl selenate  (chloroplast)
   Genes: ATAre_1_5G42220
   Note: Imported from aragem model, gpr from Uniprot

11. methaneselenol:NADP+ oxidoreductase
   2 NADPH + 2 H+, proton + Methylselenic acid → 2 H2O, water + 2 NADP+ + Methaneselenol  (chloroplast)
   Genes: ATAre_1_2G39860

12. O3-Acetyl-L-serine acetate-lyase (adding hydrogen sulfide), EC 2.5.1.47
   O-Acetyl-L-serine + Hydrogen selenide → Acetate + H+, proton + L-Selenocysteine  (chloroplast)
   Genes: ATAre_1_2G41930